One subsystem of Path2Models BMID000000142019, a genome-scale metabolic model of Deferribacter desulfuricans (strain DSM 14783 / JCM 11476 / NBRC 101012 / SSM1): 7 reactions and 10 genes.
The model assigns no subsystems; reactions are grouped by the KEGG pathway of their KEGG reaction, so a group may be only a fragment of its pathway. Arrows are two-way because the pipeline did not curate directions.

- H(+) + NADH(2-) + (2E)-Octadecenoyl-[acp] <=> Octadecanoyl-[acyl-carrier protein] + NAD(+) in the intracellular. R07765 (EC 1.3.1.93), encoded by DEFDS_1807. KEGG R07765.
- H2O + (2E)-Octadecenoyl-[acp] <=> 3-Hydroxyoctadecanoyl-[acp] in the intracellular. R07764 (EC 4.2.1.134), encoded by DEFDS_0107. KEGG R07764.
- H(+) + 3-Oxostearoyl-[acp] + NADPH <=> 3-Hydroxyoctadecanoyl-[acp] + NADP(+) in the intracellular. R07763 (EC 1.1.1.100), encoded by DEFDS_0152 or DEFDS_0372 or DEFDS_0704 or DEFDS_2183. KEGG R07763.
- H(+) + 3-oxooctadecanoyl-CoA(4-) + NADPH <=> 3-hydroxyoctadecanoyl-CoA(4-) + NADP(+) in the intracellular. R07759 (EC 1.1.1.-, 1.1.1.211, 1.1.1.330), encoded by DEFDS_0152 or DEFDS_0372 or DEFDS_0704 or DEFDS_2183. KEGG R07759.
- H2O + trans-2-octadecenoyl-CoA(4-) <=> 3-hydroxyoctadecanoyl-CoA(4-) in the intracellular. R07760 (EC 4.2.1.-, 4.2.1.134, 4.2.1.17, 4.2.1.74), no gene assigned. KEGG R07760.
- CO(2) + 3-Oxostearoyl-[acp] + holo-[acyl-carrier protein] <=> carboxyacetyl-[acyl-carrier protein] + palmitoyl-[acyl-carrier protein] in the intracellular. R07762 (EC 2.3.1.179, 2.3.1.199, 2.3.1.41), encoded by DEFDS_0154. KEGG R07762.
- H2O + palmitoyl-CoA <=> H(+) + palmitate + CoA in the intracellular. Palmitoyl-CoA hydrolase (EC 3.1.2.2, 3.1.2.22), encoded by DEFDS_0642 or DEFDS_1468 or DEFDS_1496. KEGG R01274.

Genes: DEFDS_1807, DEFDS_0107, DEFDS_0154, DEFDS_0152, DEFDS_0372, DEFDS_0704, DEFDS_2183, DEFDS_0642, DEFDS_1468, DEFDS_1496

Subsystem: Biosynthesis of unsaturated fatty acids